Cysteine and methionine metabolism - Vibrio cholerae O1 El Tor FJ147
KEGG pathway vcf00270
Organism: Vibrio cholerae O1 El Tor FJ147 (Prokaryotes > Bacteria > other Gammaproteobacteria > Vibrio)
The steps and any description are KEGG's general ones. This genome's genes are matched to them by orthology.
Class: Metabolism > Amino acid metabolism

Cysteine and methionine are sulfur-containing amino acids. Cysteine is synthesized from serine through different pathways in different organism groups. In bacteria and plants, cysteine is converted from serine (via acetylserine) by transfer of hydrogen sulfide. In animals, methionine-derived homocysteine is used as sulfur source and its condensation product with serine (cystathionine) is converted to cysteine. Cysteine is metabolized to pyruvate in multiple routes. Methionine is an essential amino acid, which animals cannot synthesize. In bacteria and plants, methionine is synthesized from aspartate. S-Adenosylmethionine (SAM), synthesized from methionine and ATP, is a methyl group donor in many important transfer reactions including DNA methylation for regulation of gene expression. SAM may also be used to regenerate methionine in the methionine salvage pathway.

Methionine biosynthesis, aspartate => homoserine => methionine (module M00017, complete in this genome):
(1) L-Aspartate => 4-Phospho-L-aspartate. ATP + L-Aspartate <=> ADP + 4-Phospho-L-aspartate (R00480, EC 2.7.2.4). Catalysed by aspartate kinase: IR04_07675, IR04_03585, IR04_06925; bifunctional aspartokinase / homoserine dehydrogenase 1: thrA (IR04_16915); bifunctional aspartokinase / homoserine dehydrogenase 2: metL (IR04_18470).
(2) 4-Phospho-L-aspartate => L-Aspartate 4-semialdehyde. L-Aspartate 4-semialdehyde + Orthophosphate + NADP+ <=> 4-Phospho-L-aspartate + NADPH + H+ (R02291, EC 1.2.1.11). Catalysed by aspartate-semialdehyde dehydrogenase: IR04_15665, IR04_15315.
(3) L-Aspartate 4-semialdehyde <=> L-Homoserine. L-Homoserine + NAD+ <=> L-Aspartate 4-semialdehyde + NADH + H+ (R01773, EC 1.1.1.3). Catalysed by bifunctional aspartokinase / homoserine dehydrogenase 1: thrA; bifunctional aspartokinase / homoserine dehydrogenase 2: metL. Alternatively: L-Homoserine + NADP+ <=> L-Aspartate 4-semialdehyde + NADPH + H+ (R01775, EC 1.1.1.3). Catalysed by bifunctional aspartokinase / homoserine dehydrogenase 1: thrA; bifunctional aspartokinase / homoserine dehydrogenase 2: metL.
(4) L-Homoserine <=> O-Succinyl-L-homoserine. Succinyl-CoA + L-Homoserine <=> CoA + O-Succinyl-L-homoserine (R01777, EC 2.3.1.46). Catalysed by homoserine O-succinyltransferase/O-acetyltransferase: IR04_13280.
(5) O-Succinyl-L-homoserine => L-Cystathionine. O-Succinyl-L-homoserine + L-Cysteine <=> L-Cystathionine + Succinate (R03260, EC 2.5.1.48). Catalysed by cystathionine gamma-synthase: IR04_18465.
(6) From the product of step 3: L-Homoserine => O-Phospho-L-homoserine. ATP + L-Homoserine <=> ADP + O-Phospho-L-homoserine (R01771, EC 2.7.1.39). Catalysed by homoserine kinase: IR04_16910.
(7) O-Phospho-L-homoserine => L-Cystathionine. Reaction R13363. No gene is listed for this step.
(8) L-Cystathionine => L-Homocysteine. L-Cystathionine + H2O <=> L-Homocysteine + Ammonia + Pyruvate (R01286, EC 4.4.1.13). Catalysed by cysteine-S-conjugate beta-lyase: IR04_13575.
(9) L-Homocysteine => L-Methionine. 5-Methyltetrahydrofolate + L-Homocysteine <=> Tetrahydrofolate + L-Methionine (R00946, EC 2.1.1.13). Catalysed by 5-methyltetrahydrofolate--homocysteine methyltransferase: IR04_06920. Alternatively: 5-Methyltetrahydropteroyltri-L-glutamate + L-Homocysteine <=> Tetrahydropteroyltri-L-glutamate + L-Methionine (R04405, EC 2.1.1.14). Catalysed by 5-methyltetrahydropteroyltriglutamate--homocysteine methyltransferase: IR04_13740.

Cysteine biosynthesis, serine => cysteine (module M00021, complete in this genome):
(1) L-Serine <=> O-Acetyl-L-serine. L-Serine + Acetyl-CoA <=> O-Acetyl-L-serine + CoA (R00586, EC 2.3.1.30). Catalysed by serine O-acetyltransferase: cysE (IR04_18315), IR04_09955, IR04_09975.
(2) O-Acetyl-L-serine + Hydrogen sulfide => L-Cysteine. O-Acetyl-L-serine + Hydrogen sulfide <=> L-Cysteine + Acetate (R00897, EC 2.5.1.47). Catalysed by cysteine synthase: IR04_10645, IR04_10180.

Cysteine biosynthesis, methionine => cysteine (module M00609, partly present):
(1) L-Methionine => S-Adenosyl-L-methionine. Orthophosphate + Diphosphate + S-Adenosyl-L-methionine <=> ATP + L-Methionine + H2O (R00177, EC 2.5.1.6). Catalysed by S-adenosylmethionine synthetase: IR04_07375.
(2) S-Adenosyl-L-methionine => S-Adenosyl-L-homocysteine. Reaction R10404. No gene is listed for this step.
(3) S-Adenosyl-L-homocysteine => S-Ribosyl-L-homocysteine. S-Adenosyl-L-homocysteine + H2O <=> S-Ribosyl-L-homocysteine + Adenine (R00194, EC 3.2.2.9). Catalysed by adenosylhomocysteine nucleosidase: IR04_16980.
(4) S-Ribosyl-L-homocysteine => L-Homocysteine. S-Ribosyl-L-homocysteine <=> (S)-4,5-Dihydroxypentane-2,3-dione + L-Homocysteine (R01291, EC 4.4.1.21). Catalysed by S-ribosylhomocysteine lyase: IR04_07765.
(5) L-Homocysteine => L-Cystathionine. Reaction R10305. No gene is listed for this step.
(6) L-Cystathionine <=> L-Cysteine. Reaction R01001. No gene is listed for this step.

Further reactions:
  5'-Methylthioadenosine => 5-Methylthio-D-ribose. 5'-Methylthioadenosine + H2O <=> Adenine + 5-Methylthio-D-ribose (R01401, EC 3.2.2.9). Catalysed by adenosylhomocysteine nucleosidase: IR04_16980.
  5'-Methylthioadenosine => S-Methyl-5-thio-D-ribose 1-phosphate. 5'-Methylthioadenosine + Orthophosphate <=> Adenine + S-Methyl-5-thio-D-ribose 1-phosphate (R01402, EC 2.4.2.28). Catalysed by purine-nucleoside/S-methyl-5'-thioadenosine phosphorylase / adenosine deaminase: IR04_08955.
  4-Methylthio-2-oxobutanoic acid => L-Methionine. 4-Methylthio-2-oxobutanoic acid + L-Glutamate <=> L-Methionine + 2-Oxoglutarate (R07396, EC 2.6.1.57). Catalysed by aromatic-amino-acid transaminase: IR04_11760.
  S-Adenosyl-L-methionine => S-Adenosyl-L-homocysteine. S-Adenosyl-L-methionine + DNA cytosine <=> S-Adenosyl-L-homocysteine + 5-Methylcytosine in DNA (R04858, EC 2.1.1.37). Catalysed by DNA (cytosine-5)-methyltransferase 1: IR04_00885.
  L-Homoserine => O-Acetyl-L-homoserine. Acetyl-CoA + L-Homoserine <=> CoA + O-Acetyl-L-homoserine (R01776, EC 2.3.1.31). Catalysed by homoserine O-succinyltransferase/O-acetyltransferase: IR04_13280.
  O-Acetyl-L-homoserine => L-Homocysteine. O-Acetyl-L-homoserine + Thiosulfate + Thioredoxin + H+ <=> L-Homocysteine + Sulfite + Thioredoxin disulfide + Acetate (R02026). Catalysed by cystathionine gamma-synthase: IR04_18465.
  O-Acetyl-L-homoserine => L-Cystathionine. O-Acetyl-L-homoserine + L-Cysteine <=> L-Cystathionine + Acetate (R03217, EC 2.5.1.48). Catalysed by cystathionine gamma-synthase: IR04_18465.
  O-Succinyl-L-homoserine => 2-Oxobutanoate. O-Succinyl-L-homoserine + H2O <=> 2-Oxobutanoate + Succinate + Ammonia (R00999, EC 2.5.1.48). Catalysed by cystathionine gamma-synthase: IR04_18465.
  2-Oxobutanoate <=> (S)-2-Aminobutanoate. (S)-2-Aminobutanoate + 2-Oxoglutarate <=> 2-Oxobutanoate + L-Glutamate (R10991, EC 2.6.1.42). Catalysed by branched-chain amino acid aminotransferase: IR04_05060.
  (S)-2-Aminobutanoate => gamma-L-Glutamyl-L-2-aminobutyrate. ATP + L-Glutamate + (S)-2-Aminobutanoate <=> ADP + Orthophosphate + gamma-L-Glutamyl-L-2-aminobutyrate (R10993, EC 6.3.2.2). Catalysed by glutamate---cysteine ligase: IR04_07760.
  gamma-L-Glutamyl-L-2-aminobutyrate => Ophthalmate. ATP + gamma-L-Glutamyl-L-2-aminobutyrate + Glycine <=> ADP + Orthophosphate + Ophthalmate (R10994, EC 6.3.2.3). Catalysed by glutathione synthase: IR04_07355.
  O-Succinyl-L-homoserine => L-Homocysteine. O-Succinyl-L-homoserine + Hydrogen sulfide <=> L-Homocysteine + Succinate (R01288, EC 2.5.1.48). Catalysed by cystathionine gamma-synthase: IR04_18465.
  L-Cysteine <=> Pyruvate. L-Cysteine + H2O <=> Hydrogen sulfide + Pyruvate + Ammonia (R00782, EC 4.4.1.13). Catalysed by cysteine-S-conjugate beta-lyase: IR04_13575.
  3-Sulfino-L-alanine => 3-Sulfinylpyruvate. 3-Sulfino-L-alanine + 2-Oxoglutarate <=> 3-Sulfinylpyruvate + L-Glutamate (R02619, EC 2.6.1.1). Catalysed by aspartate aminotransferase: IR04_02125.
  Mercaptopyruvate => Pyruvate. Mercaptopyruvate + Thioredoxin <=> Hydrogen sulfide + Pyruvate + Thioredoxin disulfide (R03105, EC 2.8.1.2). Catalysed by thiosulfate/3-mercaptopyruvate sulfurtransferase: IR04_02635.
  L-Cysteine <=> Mercaptopyruvate. L-Cysteine + 2-Oxoglutarate <=> Mercaptopyruvate + Glutamate (R00896, EC 2.6.1.1). Catalysed by aspartate aminotransferase: IR04_02125.
  L-Cysteate <=> 3-Sulfopyruvate. L-Cysteate + 2-Oxoglutarate <=> 3-Sulfopyruvate + L-Glutamate (R02433, EC 2.6.1.1). Catalysed by aspartate aminotransferase: IR04_02125.
  L-Cysteine <=> D-Cysteine (R00903, EC 5.1.1.10). Catalysed by amino-acid racemase: IR04_11855.
  L-Cystine => Thiocysteine. L-Cystine + H2O <=> Pyruvate + Ammonia + Thiocysteine (R02408, EC 4.4.1.13). Catalysed by cysteine-S-conjugate beta-lyase: IR04_13575.
  L-Serine => Dehydroalanine. L-Serine <=> Dehydroalanine + H2O (R00590, EC 4.3.1.17). Catalysed by L-serine dehydratase: IR04_02850, IR04_11795.
  O-Phospho-L-serine <=> 3-Phosphonooxypyruvate. O-Phospho-L-serine + 2-Oxoglutarate <=> 3-Phosphonooxypyruvate + L-Glutamate (R04173, EC 2.6.1.52). Catalysed by phosphoserine aminotransferase: IR04_11115.
  3-Phosphonooxypyruvate <=> 3-Phospho-D-glycerate. 3-Phospho-D-glycerate + NAD+ <=> 3-Phosphonooxypyruvate + NADH + H+ (R01513, EC 1.1.1.95). Catalysed by D-3-phosphoglycerate dehydrogenase / 2-oxoglutarate reductase: IR04_17485, IR04_02680.
  O-Phospho-L-serine => L-Cysteine. O-Phospho-L-serine + Hydrogen sulfide <=> L-Cysteine + Orthophosphate (R07274, EC 2.5.1.47). Catalysed by cysteine synthase: IR04_10645, IR04_10180.
  O-Acetyl-L-serine => S-Sulfo-L-cysteine. O-Acetyl-L-serine + Thiosulfate <=> S-Sulfo-L-cysteine + Acetate (R03132, EC 2.5.1.144). Catalysed by S-sulfo-L-cysteine synthase (O-acetyl-L-serine-dependent): IR04_07630.
  L-Methionine S-oxide => L-Methionine. L-Methionine + Thioredoxin disulfide + H2O <=> L-Methionine S-oxide + Thioredoxin (R02025, EC 1.8.4.14). Catalysed by L-methionine (R)-S-oxide reductase: IR04_12725.
  (2R)-3-Sulfolactate <=> 3-Sulfopyruvate. (2R)-3-Sulfolactate + NAD+ <=> 3-Sulfopyruvate + NADH + H+ (R07136, EC 1.1.1.37). Catalysed by malate dehydrogenase: IR04_07130.

Modules complete in this genome:
  Cysteine biosynthesis, serine => cysteine (M00021)
  Methionine biosynthesis, aspartate => homoserine => methionine (M00017)
